One subsystem of 322159.8.PATRIC.KEGGprot.bhi (csbl/cdifficile_diet_interactions), a genome-scale metabolic model of an organism or community that the file does not name: 3 reactions and 5 genes.
The model file names no subsystems; reactions are grouped by the subsystem or pathway that their identifiers have in BiGG, VMH, KEGG or MetaCyc, so a group may be only a fragment of its pathway.
Gene identifiers with a prefix, such as ste:STER_0949, appear to be sequence matches in KEGG and can belong to other species.

- Retinol + NAD ⇌ Retinal + NADH + H+ in the cytosol. Retinol Dehydrogenase (EC 1.1.1.1, 1.1.1.105), encoded by ste:STER_0949 or seqi:A6J79_08630 or strs:SSAL8618_05870 or rag:B739_0856.
- NADP + Retinol ⇌ NADPH + H+ + Retinal in the cytosol. Retinol: Nadp+ Oxidoreductase (EC 1.1.1.-, 1.1.1.300), encoded by hyg:AUC43_16060.
- 9-cis-Retinol + NADP ⇌ 9-cis-Retinal + NADPH + H+ in the cytosol. rxn11894 (EC 1.1.1.-), encoded by hyg:AUC43_16060.

Subsystem: Retinol metabolism